Pyruvate metabolism in Methanosarcina barkeri str. Fusaro
Subsystem of Methanosarcina_barkeri_str._fusaro_SEED_model (yw595/SEED), a genome-scale metabolic model of Methanosarcina barkeri str. Fusaro. It holds 5 reactions and 6 genes.
The model file names no subsystems; reactions are grouped by the subsystem or pathway that their identifiers have in BiGG, VMH, KEGG or MetaCyc, so a group may be only a fragment of its pathway.

1. Orthophosphate:oxaloacetate carboxyl-lyase (phosphorylating) (rxn00251), EC 4.1.1.31
   Phosphate + Oxaloacetate + 2 H+ <-> H2O + CO2 + Phosphoenolpyruvate  (cytosol)
   Genes: peg.3318

2. ATP:pyruvate,orthophosphate phosphotransferase (rxn00151), EC 2.7.9.1
   ATP + Phosphate + Pyruvate + H+ <-> PPi + AMP + Phosphoenolpyruvate  (cytosol)
   Genes: peg.1380

3. (S)-Malate:NADP+ oxidoreductase(oxaloacetate-decarboxylating) (rxn00159), EC 1.1.1.39
   NAD + L-Malate -> NADH + CO2 + Pyruvate  (cytosol)
   Genes: peg.3062

4. ATP:pyruvate,water phosphotransferase (rxn00147), EC 2.7.9.2
   H2O + ATP + Pyruvate -> Phosphate + AMP + Phosphoenolpyruvate + H+  (cytosol)
   Genes: (peg.1889) or (peg.3063)

5. Acetyl-CoA:formate C-acetyltransferase (rxn00157), EC 2.3.1.54
   Acetyl-CoA + Formate <-> CoA + Pyruvate  (cytosol)
   Genes: GAPFILLING